Biosynthesis of secondary metabolites - Proteiniclasticum sp. QWL-01
KEGG pathway proq01110
Organism: Proteiniclasticum sp. QWL-01 (Prokaryotes > Bacteria > Clostridia > Proteiniclasticum)
Genes are placed on KEGG's reference pathway by orthology. The organism may not use every step.
Only part of this genome's gene assignments is listed here.
Class: Pathway map

Leucine biosynthesis, 2-oxoisovalerate => 2-oxoisocaproate (module M00432, complete in this genome)
1. 3-Methyl-2-oxobutanoic acid + Acetyl-CoA <=> alpha-Isopropylmalate. alpha-Isopropylmalate + CoA <=> Acetyl-CoA + 3-Methyl-2-oxobutanoic acid + H2O (R01213, EC 2.3.3.13). Catalysed by 2-isopropylmalate synthase: P6M73_00980.
2. alpha-Isopropylmalate <=> (2R,3S)-3-Isopropylmalate. alpha-Isopropylmalate <=> 2-Isopropylmaleate + H2O (R03968, EC 4.2.1.33). Catalysed by 3-isopropylmalate/(R)-2-methylmalate dehydratase large subunit: leuC (P6M73_00975). Then: (2R,3S)-3-Isopropylmalate <=> 2-Isopropylmaleate + H2O (R04001, EC 4.2.1.33). Catalysed by 3-isopropylmalate/(R)-2-methylmalate dehydratase large subunit: leuC.
3. (2R,3S)-3-Isopropylmalate => 4-Methyl-2-oxopentanoate. (2R,3S)-3-Isopropylmalate + NAD+ <=> (2S)-2-Isopropyl-3-oxosuccinate + NADH + H+ (R04426, EC 1.1.1.85). Catalysed by 3-isopropylmalate dehydrogenase: leuB (P6M73_00965). Then: 4-Methyl-2-oxopentanoate + CO2 <=> (2S)-2-Isopropyl-3-oxosuccinate (R01652). Non-enzymatic.

Cysteine biosynthesis, serine => cysteine (module M00021, complete in this genome)
1. L-Serine <=> O-Acetyl-L-serine. L-Serine + Acetyl-CoA <=> O-Acetyl-L-serine + CoA (R00586, EC 2.3.1.30). Catalysed by serine O-acetyltransferase: cysE (P6M73_02550).
2. O-Acetyl-L-serine + Hydrogen sulfide <=> L-Cysteine. O-Acetyl-L-serine + Hydrogen sulfide <=> L-Cysteine + Acetate (R00897, EC 2.5.1.47). Catalysed by cysteine synthase: cysK (P6M73_02545).

Valine/isoleucine biosynthesis, pyruvate => valine / 2-oxobutanoate => isoleucine (module M00019, partly present)
1. Pyruvate <=> (S)-2-Acetolactate. (S)-2-Acetolactate + CO2 <=> 2 Pyruvate (R00226, EC 2.2.1.6). Catalysed by acetolactate synthase I/II/III large subunit: ilvB (P6M73_07430).
2. (S)-2-Acetolactate <=> 3-Hydroxy-3-methyl-2-oxobutanoic acid (R05071, EC 1.1.1.86). Catalysed by ketol-acid reductoisomerase: ilvC (P6M73_07420).
3. 3-Hydroxy-3-methyl-2-oxobutanoic acid <=> (R)-2,3-Dihydroxy-3-methylbutanoate. (R)-2,3-Dihydroxy-3-methylbutanoate + NADP+ <=> 3-Hydroxy-3-methyl-2-oxobutanoic acid + NADPH + H+ (R04440, EC 1.1.1.86). Catalysed by ketol-acid reductoisomerase: ilvC.
  Alternative to steps 2-3: (S)-2-Acetolactate => (R)-2,3-Dihydroxy-3-methylbutanoate. (R)-2,3-Dihydroxy-3-methylbutanoate + NADP+ <=> (S)-2-Acetolactate + NADPH + H+ (R04439, EC 1.1.1.86). Catalysed by ketol-acid reductoisomerase: ilvC.
4. (R)-2,3-Dihydroxy-3-methylbutanoate <=> 3-Methyl-2-oxobutanoic acid. (R)-2,3-Dihydroxy-3-methylbutanoate <=> 3-Methyl-2-oxobutanoic acid + H2O (R04441, EC 4.2.1.9). Catalysed by dihydroxy-acid dehydratase: ilvD (P6M73_07425).
5. 3-Methyl-2-oxobutanoic acid <=> L-Valine. Reaction R01214.
6. New starting compound: 2-Oxobutanoate <=> (S)-2-Aceto-2-hydroxybutanoate. Pyruvate + 2-Oxobutanoate <=> (S)-2-Aceto-2-hydroxybutanoate + CO2 (R08648, EC 2.2.1.6). Catalysed by acetolactate synthase I/II/III large subunit: ilvB.
7. (S)-2-Aceto-2-hydroxybutanoate <=> (R)-3-Hydroxy-3-methyl-2-oxopentanoate (R05069, EC 1.1.1.86). Catalysed by ketol-acid reductoisomerase: ilvC.
8. (R)-3-Hydroxy-3-methyl-2-oxopentanoate <=> (R)-2,3-Dihydroxy-3-methylpentanoate. (R)-2,3-Dihydroxy-3-methylpentanoate + NADP+ <=> (R)-3-Hydroxy-3-methyl-2-oxopentanoate + NADPH + H+ (R05068, EC 1.1.1.86). Catalysed by ketol-acid reductoisomerase: ilvC.
9. (R)-2,3-Dihydroxy-3-methylpentanoate <=> (S)-3-Methyl-2-oxopentanoic acid. (R)-2,3-Dihydroxy-3-methylpentanoate <=> (S)-3-Methyl-2-oxopentanoic acid + H2O (R05070, EC 4.2.1.9). Catalysed by dihydroxy-acid dehydratase: ilvD.
10. (S)-3-Methyl-2-oxopentanoic acid <=> L-Isoleucine. Reaction R02199.

C5 isoprenoid biosynthesis, non-mevalonate pathway (module M00096, partly present)
1. D-Glyceraldehyde 3-phosphate + Pyruvate <=> 1-Deoxy-D-xylulose 5-phosphate. Pyruvate + D-Glyceraldehyde 3-phosphate <=> 1-Deoxy-D-xylulose 5-phosphate + CO2 (R05636, EC 2.2.1.7). Catalysed by 1-deoxy-D-xylulose-5-phosphate synthase: dxs (P6M73_08865).
2. 1-Deoxy-D-xylulose 5-phosphate <=> 2-C-Methyl-D-erythritol 4-phosphate. 2-C-Methyl-D-erythritol 4-phosphate + NADP+ <=> 1-Deoxy-D-xylulose 5-phosphate + NADPH + H+ (R05688, EC 1.1.1.267). Catalysed by 1-deoxy-D-xylulose-5-phosphate reductoisomerase: dxr (P6M73_07525).
3. 2-C-Methyl-D-erythritol 4-phosphate <=> 4-(Cytidine 5'-diphospho)-2-C-methyl-D-erythritol. 2-C-Methyl-D-erythritol 4-phosphate + CTP <=> 4-(Cytidine 5'-diphospho)-2-C-methyl-D-erythritol + Diphosphate (R05633, EC 2.7.7.60). Catalysed by 2-C-methyl-D-erythritol 4-phosphate cytidylyltransferase: ispD (P6M73_01850).
4. 4-(Cytidine 5'-diphospho)-2-C-methyl-D-erythritol <=> 2-Phospho-4-(cytidine 5'-diphospho)-2-C-methyl-D-erythritol. 4-(Cytidine 5'-diphospho)-2-C-methyl-D-erythritol + ATP <=> 2-Phospho-4-(cytidine 5'-diphospho)-2-C-methyl-D-erythritol + ADP (R05634, EC 2.7.1.148). Catalysed by 4-diphosphocytidyl-2-C-methyl-D-erythritol kinase: ispE (P6M73_06315).
5. 2-Phospho-4-(cytidine 5'-diphospho)-2-C-methyl-D-erythritol <=> 2-C-Methyl-D-erythritol 2,4-cyclodiphosphate. 2-Phospho-4-(cytidine 5'-diphospho)-2-C-methyl-D-erythritol <=> 2-C-Methyl-D-erythritol 2,4-cyclodiphosphate + CMP (R05637, EC 4.6.1.12). Catalysed by 2-C-methyl-D-erythritol 2,4-cyclodiphosphate synthase: ispF (P6M73_13680).
6. 2-C-Methyl-D-erythritol 2,4-cyclodiphosphate <=> 1-Hydroxy-2-methyl-2-butenyl 4-diphosphate. 2-C-Methyl-D-erythritol 2,4-cyclodiphosphate + 2 Reduced ferredoxin <=> 1-Hydroxy-2-methyl-2-butenyl 4-diphosphate + H2O + 2 Oxidized ferredoxin (R08689, EC 1.17.7.1). Catalysed by (E)-4-hydroxy-3-methylbut-2-enyl-diphosphate synthase: ispG (P6M73_07535). Alternatively: 1-Hydroxy-2-methyl-2-butenyl 4-diphosphate + H2O + Oxidized flavodoxin <=> 2-C-Methyl-D-erythritol 2,4-cyclodiphosphate + Reduced flavodoxin (R10859, EC 1.17.7.3). Catalysed by (E)-4-hydroxy-3-methylbut-2-enyl-diphosphate synthase: ispG.
7. 1-Hydroxy-2-methyl-2-butenyl 4-diphosphate <=> Isopentenyl diphosphate. 1-Hydroxy-2-methyl-2-butenyl 4-diphosphate + 2 Reduced ferredoxin + 2 H+ <=> Isopentenyl diphosphate + 2 Oxidized ferredoxin + H2O (R05884, EC 1.17.7.4). Catalysed by 4-hydroxy-3-methylbut-2-en-1-yl diphosphate reductase: ispH (P6M73_08950).
8. Isopentenyl diphosphate <=> Dimethylallyl diphosphate. Reaction R01123.

Lysine biosynthesis, DAP aminotransferase pathway, aspartate => lysine (module M00527, partly present)
1. L-Aspartate <=> 4-Phospho-L-aspartate. Reaction R00480.
2. 4-Phospho-L-aspartate <=> L-Aspartate 4-semialdehyde. L-Aspartate 4-semialdehyde + Orthophosphate + NADP+ <=> 4-Phospho-L-aspartate + NADPH + H+ (R02291, EC 1.2.1.11). Catalysed by aspartate-semialdehyde dehydrogenase: P6M73_03845.
3. L-Aspartate 4-semialdehyde <=> (2S,4S)-4-Hydroxy-2,3,4,5-tetrahydrodipicolinate. L-Aspartate 4-semialdehyde + Pyruvate <=> (2S,4S)-4-Hydroxy-2,3,4,5-tetrahydrodipicolinate + H2O (R10147, EC 4.3.3.7). Catalysed by 4-hydroxy-tetrahydrodipicolinate synthase: dapA (P6M73_03840).
4. (2S,4S)-4-Hydroxy-2,3,4,5-tetrahydrodipicolinate <=> 2,3,4,5-Tetrahydrodipicolinate. 2,3,4,5-Tetrahydrodipicolinate + NAD+ + H2O <=> (2S,4S)-4-Hydroxy-2,3,4,5-tetrahydrodipicolinate + NADH + H+ (R04198, EC 1.17.1.8). Catalysed by 4-hydroxy-tetrahydrodipicolinate reductase: dapB (P6M73_03835). Alternatively: 2,3,4,5-Tetrahydrodipicolinate + NADP+ + H2O <=> (2S,4S)-4-Hydroxy-2,3,4,5-tetrahydrodipicolinate + NADPH + H+ (R04199, EC 1.17.1.8). Catalysed by 4-hydroxy-tetrahydrodipicolinate reductase: dapB.
5. 2,3,4,5-Tetrahydrodipicolinate <=> LL-2,6-Diaminoheptanedioate. Reaction R07613.
6. LL-2,6-Diaminoheptanedioate <=> meso-2,6-Diaminoheptanedioate (R02735, EC 5.1.1.7). Catalysed by diaminopimelate epimerase: dapF (P6M73_03850).
7. meso-2,6-Diaminoheptanedioate <=> L-Lysine. meso-2,6-Diaminoheptanedioate <=> L-Lysine + CO2 (R00451, EC 4.1.1.20). Catalysed by diaminopimelate decarboxylase: lysA (P6M73_03860).

Shikimate pathway, phosphoenolpyruvate + erythrose-4P => chorismate (module M00022, partly present)
1. Phosphoenolpyruvate + D-Erythrose 4-phosphate <=> 2-Dehydro-3-deoxy-D-arabino-heptonate 7-phosphate. Phosphoenolpyruvate + D-Erythrose 4-phosphate + H2O <=> 2-Dehydro-3-deoxy-D-arabino-heptonate 7-phosphate + Orthophosphate (R01826, EC 2.5.1.54). Catalysed by 3-deoxy-7-phosphoheptulonate synthase: aroF (P6M73_05010).
2. 2-Dehydro-3-deoxy-D-arabino-heptonate 7-phosphate <=> 3-Dehydroquinate. 2-Dehydro-3-deoxy-D-arabino-heptonate 7-phosphate <=> 3-Dehydroquinate + Orthophosphate (R03083, EC 4.2.3.4). Catalysed by 3-dehydroquinate synthase: aroB (P6M73_05015).
3. 3-Dehydroquinate <=> 3-Dehydroshikimate. 3-Dehydroquinate <=> 3-Dehydroshikimate + H2O (R03084, EC 4.2.1.10). Catalysed by 3-dehydroquinate dehydratase II: aroQ (P6M73_05035).
4. 3-Dehydroshikimate <=> Shikimate. Reaction R02413.
5. Shikimate <=> Shikimate 3-phosphate. Reaction R02412.
6. Shikimate 3-phosphate <=> 5-O-(1-Carboxyvinyl)-3-phosphoshikimate. Phosphoenolpyruvate + Shikimate 3-phosphate <=> Orthophosphate + 5-O-(1-Carboxyvinyl)-3-phosphoshikimate (R03460, EC 2.5.1.19). Catalysed by 3-phosphoshikimate 1-carboxyvinyltransferase: aroA (P6M73_05020).
7. 5-O-(1-Carboxyvinyl)-3-phosphoshikimate <=> Chorismate. 5-O-(1-Carboxyvinyl)-3-phosphoshikimate <=> Chorismate + Orthophosphate (R01714, EC 4.2.3.5). Catalysed by chorismate synthase: aroC (P6M73_05025).

Threonine biosynthesis, aspartate => homoserine => threonine (module M00018, partly present)
1. L-Aspartate <=> 4-Phospho-L-aspartate. Reaction R00480.
2. 4-Phospho-L-aspartate <=> L-Aspartate 4-semialdehyde. Reaction R02291 (P6M73_03845), as in step 2 of module M00527.
3. L-Aspartate 4-semialdehyde <=> L-Homoserine. Reaction R01773 or R01775.
4. L-Homoserine <=> O-Phospho-L-homoserine. ATP + L-Homoserine <=> ADP + O-Phospho-L-homoserine (R01771, EC 2.7.1.39). Catalysed by homoserine kinase: P6M73_14725.
5. O-Phospho-L-homoserine <=> L-Threonine. O-Phospho-L-homoserine + H2O <=> L-Threonine + Orthophosphate (R01466, EC 4.2.3.1). Catalysed by threonine synthase: thrC (P6M73_14730).

Trehalose biosynthesis, D-glucose-1P => trehalose (module M00565, partly present)
1. D-Glucose 1-phosphate <=> ADP-glucose. ATP + D-Glucose 1-phosphate <=> Diphosphate + ADP-glucose (R00948, EC 2.7.7.27). Catalysed by glucose-1-phosphate adenylyltransferase: glgD (P6M73_09705).
2. ADP-glucose <=> Amylose. ADP-glucose + Amylose <=> ADP + Amylose (R02421, EC 2.4.1.21). Catalysed by starch synthase: glgA (P6M73_09700).
3. Amylose <=> Starch (R02110, EC 2.4.1.18). Catalysed by 1,4-alpha-glucan branching enzyme: glgB (P6M73_09715).
4. Starch <=> Maltodextrin. Reaction R11261.
5. Maltodextrin <=> 1-alpha-D-[(1->4)-alpha-D-Glucosyl](n-1)-alpha-D-glucopyranoside. Reaction R01824.
6. 1-alpha-D-[(1->4)-alpha-D-Glucosyl](n-1)-alpha-D-glucopyranoside <=> alpha,alpha-Trehalose. Reaction R11256.

dTDP-L-Rha biosynthesis, Glc-1P => dTDP-L-Rha (module M00793, partly present)
1. D-Glucose 1-phosphate <=> dTDP-glucose. dTTP + D-Glucose 1-phosphate <=> Diphosphate + dTDP-glucose (R02328, EC 2.7.7.24). Catalysed by glucose-1-phosphate thymidylyltransferase: rfbA (P6M73_08180).
2. dTDP-glucose <=> dTDP-4-oxo-6-deoxy-D-glucose. dTDP-glucose <=> dTDP-4-oxo-6-deoxy-D-glucose + H2O (R06513, EC 4.2.1.46). Catalysed by dTDP-glucose 4,6-dehydratase: rfbB (P6M73_08190).
3. dTDP-4-oxo-6-deoxy-D-glucose <=> dTDP-4-dehydro-beta-L-rhamnose. Reaction R06514.
4. dTDP-4-dehydro-beta-L-rhamnose <=> dTDP-L-rhamnose. Reaction R02777.

Further reactions
  Acetyl-CoA <=> Acetoacetyl-CoA. 2 Acetyl-CoA <=> CoA + Acetoacetyl-CoA (R00238, EC 2.3.1.9). Catalysed by acetyl-CoA C-acetyltransferase: P6M73_04555.
  L-Glutamate <=> L-Glutamyl-tRNA(Glu). tRNA(Glu) + L-Glutamate + ATP <=> L-Glutamyl-tRNA(Glu) + Diphosphate + AMP (R05578, EC 6.1.1.17). Catalysed by glutamyl-tRNA synthetase: gltX (P6M73_09660).
  Glycine <=> L-Serine. 5,10-Methylenetetrahydrofolate + Glycine + H2O <=> Tetrahydrofolate + L-Serine (R00945, EC 2.1.2.1). Catalysed by glycine hydroxymethyltransferase: glyA (P6M73_07740).
  Glycine <=> Ammonia. Glycine + Tetrahydrofolate + NAD+ <=> 5,10-Methylenetetrahydrofolate + Ammonia + CO2 + NADH + H+ (R01221, EC 1.4.1.27). Catalysed by glycine cleavage system P protein (glycine dehydrogenase) subunit 1: gcvPA (P6M73_11655); glycine cleavage system P protein (glycine dehydrogenase) subunit 2: gcvPB (P6M73_11650); dihydrolipoyl dehydrogenase: lpdA (P6M73_11645); glycine cleavage system T protein (aminomethyltransferase): gcvT (P6M73_11665); glycine cleavage system H protein: gcvH (P6M73_11660).
  2,5-Diamino-6-(5-phospho-D-ribosylamino)pyrimidin-4(3H)-one <=> 5-Amino-6-(5'-phosphoribosylamino)uracil. 2,5-Diamino-6-(5-phospho-D-ribosylamino)pyrimidin-4(3H)-one + H2O <=> 5-Amino-6-(5'-phosphoribosylamino)uracil + Ammonia (R03459, EC 3.5.4.26). Catalysed by diaminohydroxyphosphoribosylaminopyrimidine deaminase / 5-amino-6-(5-phosphoribosylamino)uracil reductase: ribD (P6M73_14020).
  5-Amino-6-(5'-phosphoribosylamino)uracil <=> 5-Amino-6-(5'-phospho-D-ribitylamino)uracil. 5-Amino-6-(5'-phospho-D-ribitylamino)uracil + NADP+ <=> 5-Amino-6-(5'-phosphoribosylamino)uracil + NADPH + H+ (R03458, EC 1.1.1.193). Catalysed by diaminohydroxyphosphoribosylaminopyrimidine deaminase / 5-amino-6-(5-phosphoribosylamino)uracil reductase: ribD.
  5-Amino-6-(1-D-ribitylamino)uracil + L-3,4-Dihydroxybutan-2-one 4-phosphate <=> 6,7-Dimethyl-8-(D-ribityl)lumazine. 5-Amino-6-(1-D-ribitylamino)uracil + L-3,4-Dihydroxybutan-2-one 4-phosphate <=> 6,7-Dimethyl-8-(D-ribityl)lumazine + 2 H2O + Orthophosphate (R04457, EC 2.5.1.78). Catalysed by 6,7-dimethyl-8-ribityllumazine synthase: ribE (P6M73_14005).
  Riboflavin <=> FMN. ATP + Riboflavin <=> ADP + FMN (R00549, EC 2.7.1.26). Catalysed by riboflavin kinase / FMN adenylyltransferase: P6M73_07595.
  FMN <=> FAD. ATP + FMN <=> Diphosphate + FAD (R00161, EC 2.7.7.2). Catalysed by riboflavin kinase / FMN adenylyltransferase: P6M73_07595.
  3,4-Dihydroxy-L-phenylalanine <=> 4,5-seco-Dopa. 3,4-Dihydroxy-L-phenylalanine + Oxygen <=> 4,5-seco-Dopa (R08836, EC 1.13.11.-). Catalysed by 4,5-DOPA dioxygenase extradiol: ygiD (P6M73_10410).
  Anthraniloyl-CoA <=> 2-Methylquinolin-4-ol. Anthraniloyl-CoA + 2 Malonyl-CoA <=> 2-Methylquinolin-4-ol + 3 CO2 + 3 CoA (R12049, EC 2.3.1.-). Catalysed by acyl carrier protein: acpP (P6M73_07330).
  L-Methionine <=> S-Adenosyl-L-methionine. Orthophosphate + Diphosphate + S-Adenosyl-L-methionine <=> ATP + L-Methionine + H2O (R00177, EC 2.5.1.6). Catalysed by S-adenosylmethionine synthetase: metK (P6M73_04715), metK (P6M73_06480).
  L-Glutamine <=> Carbamoyl phosphate. 2 ATP + L-Glutamine + HCO3- + H2O <=> 2 ADP + Orthophosphate + L-Glutamate + Carbamoyl phosphate (R00575, EC 6.3.5.5). Catalysed by carbamoyl-phosphate synthase large subunit: carB (P6M73_13895); carbamoyl-phosphate synthase small subunit: carA (P6M73_13900).
  3-Methyl-2-oxobutanoic acid <=> 2-Dehydropantoate. 5,10-Methylenetetrahydrofolate + 3-Methyl-2-oxobutanoic acid + H2O <=> Tetrahydrofolate + 2-Dehydropantoate (R01226, EC 2.1.2.11). Catalysed by 3-methyl-2-oxobutanoate hydroxymethyltransferase: panB (P6M73_02815).
  (R)-Pantoate + beta-Alanine <=> Pantothenate. ATP + (R)-Pantoate + beta-Alanine <=> AMP + Diphosphate + Pantothenate (R02473, EC 6.3.2.1). Catalysed by pantoate--beta-alanine ligase: panC (P6M73_02820).
  Chorismate <=> Prephenate (R01715, EC 5.4.99.5). Catalysed by chorismate mutase: aroH (P6M73_08945).
  Phenylpyruvate <=> L-Phenylalanine. L-Phenylalanine + 2-Oxoglutarate <=> Phenylpyruvate + L-Glutamate (R00694, EC 2.6.1.1). Catalysed by aspartate aminotransferase: P6M73_14585; aspartate aminotransferase: P6M73_13805.
  L-Ornithine <=> D-Ornithine (R00672, EC 5.1.1.12). Catalysed by ornithine racemase: orr (P6M73_15830).
  Acyl-carrier protein + Malonyl-CoA <=> Malonyl-[acyl-carrier protein]. Malonyl-CoA + Acyl-carrier protein <=> CoA + Malonyl-[acyl-carrier protein] (R01626, EC 2.3.1.39). Catalysed by [acyl-carrier-protein] S-malonyltransferase: P6M73_09070.
  Acetyl-CoA <=> Malonyl-CoA. ATP + Acetyl-CoA + HCO3- <=> ADP + Orthophosphate + Malonyl-CoA (R00742, EC 6.4.1.2). Catalysed by acetyl-CoA carboxylase, biotin carboxylase subunit: P6M73_09095; acetyl-CoA carboxylase carboxyl transferase subunit alpha: P6M73_09105; acetyl-CoA carboxylase carboxyl transferase subunit beta: accD (P6M73_09100); acetyl-CoA carboxylase biotin carboxyl carrier protein: P6M73_09085.
  Acetaldehyde <=> Acetate. Acetaldehyde + NAD+ + H2O <=> Acetate + NADH + H+ (R00710, EC 1.2.1.3). Catalysed by aldehyde dehydrogenase (NAD+): P6M73_10100.
  Malonyl-CoA <=> Dodecanoyl-[acyl-carrier protein]. Malonyl-CoA + Acetyl-CoA <=> Dodecanoyl-[acyl-carrier protein] (R11671). Catalysed by 3-oxoacyl-[acyl-carrier protein] reductase: fabG (P6M73_09075), P6M73_09555; [acyl-carrier-protein] S-malonyltransferase: P6M73_09070.
  L-Aspartate <=> Oxaloacetate. L-Aspartate + 2-Oxoglutarate <=> Oxaloacetate + L-Glutamate (R00355, EC 2.6.1.1). Catalysed by aspartate aminotransferase: P6M73_14585; aspartate aminotransferase: P6M73_13805.
  Oxaloacetate <=> Phosphoenolpyruvate. ATP + Oxaloacetate <=> ADP + Phosphoenolpyruvate + CO2 (R00341, EC 4.1.1.49). Catalysed by phosphoenolpyruvate carboxykinase (ATP): pckA (P6M73_15890).
  Pyruvate <=> Phosphoenolpyruvate. ATP + Pyruvate + H2O <=> AMP + Phosphoenolpyruvate + Orthophosphate (R00199, EC 2.7.9.2). Catalysed by pyruvate, water dikinase: ppsA (P6M73_10560), P6M73_14555, P6M73_14575.
  Pyruvate <=> Phosphoenolpyruvate. ATP + Pyruvate <=> ADP + Phosphoenolpyruvate (R00200, EC 2.7.1.40). Catalysed by pyruvate kinase: pyk (P6M73_04060).
  Pyruvate <=> Acetyl-CoA. Pyruvate + CoA + NAD+ <=> Acetyl-CoA + CO2 + NADH + H+ (R00209, EC 1.2.1.104). Catalysed by dihydrolipoyl dehydrogenase: lpdA.
  Pyruvate <=> Acetyl-CoA. 2 Reduced ferredoxin + Acetyl-CoA + CO2 + 2 H+ <=> 2 Oxidized ferredoxin + Pyruvate + CoA (R01196, EC 1.2.7.1, 1.2.7.11). Catalysed by 2-oxoglutarate/2-oxoacid ferredoxin oxidoreductase subunit alpha: P6M73_02600; 2-oxoglutarate/2-oxoacid ferredoxin oxidoreductase subunit beta: P6M73_02605; pyruvate-ferredoxin/flavodoxin oxidoreductase: nifJ (P6M73_10175).
  L-Tyrosine <=> 3-(4-Hydroxyphenyl)pyruvate. L-Tyrosine + 2-Oxoglutarate <=> 3-(4-Hydroxyphenyl)pyruvate + L-Glutamate (R00734, EC 2.6.1.1). Catalysed by aspartate aminotransferase: P6M73_14585; aspartate aminotransferase: P6M73_13805.
  Dimethylallyl diphosphate <=> tRNA containing 6-isopentenyladenosine. Dimethylallyl diphosphate + tRNA adenine <=> Diphosphate + tRNA containing 6-isopentenyladenosine (R01122, EC 2.5.1.75). Catalysed by tRNA dimethylallyltransferase: miaA (P6M73_08980).
  Dimethylallyl diphosphate <=> 1-Hydroxy-2-methyl-2-butenyl 4-diphosphate. Dimethylallyl diphosphate + 2 Oxidized ferredoxin + H2O <=> 1-Hydroxy-2-methyl-2-butenyl 4-diphosphate + 2 Reduced ferredoxin + 2 H+ (R08210, EC 1.17.7.4). Catalysed by 4-hydroxy-3-methylbut-2-en-1-yl diphosphate reductase: ispH.
  Menaquinone <=> Menaquinol. Menaquinone + H+ + NADH <=> Menaquinol + NAD+ (R02964, EC 1.6.5.2). Catalysed by NAD(P)H dehydrogenase (quinone): wrbA (P6M73_01950).
  Phylloquinol <=> Phylloquinone. Phylloquinone + NADH + H+ <=> Phylloquinol + NAD+ (R03816, EC 1.6.5.2). Catalysed by NAD(P)H dehydrogenase (quinone): wrbA.
  2-Oxoglutarate <=> Succinyl-CoA. 2 Reduced ferredoxin + Succinyl-CoA + CO2 + 2 H+ <=> 2 Oxidized ferredoxin + 2-Oxoglutarate + CoA (R01197, EC 1.2.7.11, 1.2.7.3). Catalysed by 2-oxoglutarate/2-oxoacid ferredoxin oxidoreductase subunit alpha: P6M73_02600; 2-oxoglutarate/2-oxoacid ferredoxin oxidoreductase subunit beta: P6M73_02605.
  2-Oxoglutarate <=> Succinyl-CoA. 2-Oxoglutarate + CoA + NAD+ <=> Succinyl-CoA + CO2 + NADH + H+ (R08549, EC 1.2.1.105). Catalysed by dihydrolipoyl dehydrogenase: lpdA.
  L-Glutamate <=> 2-Oxoglutarate. 2 L-Glutamate + NADP+ <=> L-Glutamine + 2-Oxoglutarate + NADPH + H+ (R00114, EC 1.4.1.13). Catalysed by glutamate synthase (NADPH) small chain: gltA (P6M73_13635).
  L-Glutamate <=> L-Glutamyl 5-phosphate. ATP + L-Glutamate <=> ADP + L-Glutamyl 5-phosphate (R00239, EC 2.7.2.11). Catalysed by glutamate 5-kinase: proB (P6M73_12780).
  L-Glutamate <=> N-Acetyl-L-glutamate. Acetyl-CoA + L-Glutamate <=> CoA + N-Acetyl-L-glutamate (R00259, EC 2.3.1.1). Catalysed by glutamate N-acetyltransferase / amino-acid N-acetyltransferase: argJ (P6M73_00550).
  N-Acetyl-L-glutamate <=> N-Acetyl-L-glutamate 5-phosphate. ATP + N-Acetyl-L-glutamate <=> ADP + N-Acetyl-L-glutamate 5-phosphate (R02649, EC 2.7.2.8). Catalysed by acetylglutamate kinase: argB (P6M73_00555).
  3-Phospho-D-glycerate <=> 3-Phospho-D-glyceroyl phosphate. ATP + 3-Phospho-D-glycerate <=> ADP + 3-Phospho-D-glyceroyl phosphate (R01512, EC 2.7.2.3). Catalysed by phosphoglycerate kinase: P6M73_05625.
  L-Serine <=> Pyruvate. L-Serine <=> Pyruvate + Ammonia (R00220, EC 4.3.1.17, 4.3.1.19). Catalysed by L-serine dehydratase: sdaAB (P6M73_05490), sdaAA (P6M73_05495); threonine dehydratase: ilvA (P6M73_07435).
  O-Phospho-L-serine <=> 3-Phosphonooxypyruvate. O-Phospho-L-serine + 2-Oxoglutarate <=> 3-Phosphonooxypyruvate + L-Glutamate (R04173, EC 2.6.1.52). Catalysed by phosphoserine aminotransferase: serC (P6M73_01200).
  2-(2'-Methylthio)ethylmalic acid <=> 3-(2'-Methylthio)ethylmalic acid (R08620, EC 4.2.1.170). Catalysed by 3-isopropylmalate/(R)-2-methylmalate dehydratase large subunit: leuC.
  2-Phospho-D-glycerate <=> Phosphoenolpyruvate. 2-Phospho-D-glycerate <=> Phosphoenolpyruvate + H2O (R00658, EC 4.2.1.11). Catalysed by enolase 1/2/3: eno (P6M73_05640).
  2-Phospho-D-glycerate <=> 3-Phospho-D-glycerate (R01518, EC 5.4.2.11, 5.4.2.12). Catalysed by 2,3-bisphosphoglycerate-dependent phosphoglycerate mutase: P6M73_14890; 2,3-bisphosphoglycerate-independent phosphoglycerate mutase: gpmI (P6M73_05635); 2,3-bisphosphoglycerate-independent phosphoglycerate mutase: apgM (P6M73_02165).
  Ammonia <=> Carbamoyl phosphate. ATP + Ammonia + HCO3- <=> ADP + Carbamoyl phosphate + H2O (R00150, EC 2.7.2.2). Catalysed by carbamate kinase: arcC (P6M73_16085).
  Ammonia <=> L-Glutamine. L-Glutamine + H2O <=> L-Glutamate + Ammonia (R00256, EC 3.5.1.2, 6.3.5.5). Catalysed by glutaminase: glsA (P6M73_16600); carbamoyl-phosphate synthase large subunit: carB; carbamoyl-phosphate synthase small subunit: carA.
  L-Proline <=> (S)-1-Pyrroline-5-carboxylate. L-Proline + NAD+ <=> (S)-1-Pyrroline-5-carboxylate + NADH + H+ (R01248, EC 1.5.1.2). Catalysed by pyrroline-5-carboxylate reductase: proC (P6M73_11780).
  L-Proline <=> (S)-1-Pyrroline-5-carboxylate. L-Proline + NADP+ <=> (S)-1-Pyrroline-5-carboxylate + NADPH + H+ (R01251, EC 1.5.1.2). Catalysed by pyrroline-5-carboxylate reductase: proC.
  ATP + Glycerol <=> ADP + sn-Glycerol 3-phosphate (R00847, EC 2.7.1.30). Catalysed by glycerol kinase: glpK (P6M73_12715).
  Links D-Glyceraldehyde and D-Glycerate. D-Glyceraldehyde + NAD+ + H2O <=> D-Glycerate + NADH + H+ (R01752, EC 1.2.1.3). Catalysed by aldehyde dehydrogenase (NAD+): P6M73_10100.
  Phosphatidate <=> CDP-diacylglycerol. CTP + Phosphatidate <=> Diphosphate + CDP-diacylglycerol (R01799, EC 2.7.7.41). Catalysed by phosphatidate cytidylyltransferase: P6M73_07515.
  Phosphatidylcholine <=> 1,2-Diacyl-sn-glycerol. Phosphatidylcholine + H2O <=> 1,2-Diacyl-sn-glycerol + Choline phosphate (R01312, EC 3.1.4.3). Catalysed by phospholipase C: P6M73_12055.
  Phosphatidylethanolamine <=> 1,2-Diacyl-sn-glycerol. Phosphatidylethanolamine + H2O <=> 1,2-Diacyl-sn-glycerol + Ethanolamine phosphate (R02052, EC 3.1.4.3). Catalysed by phospholipase C: P6M73_12055.
  ADP <=> ATP. ATP + NDP <=> ADP + Nucleoside triphosphate (R00331, EC 2.7.4.6). Catalysed by nucleoside-diphosphate kinase: ndk (P6M73_12475).
  N-Acetyl-L-glutamate 5-semialdehyde <=> N-Acetyl-L-glutamate 5-phosphate. N-Acetyl-L-glutamate 5-semialdehyde + Orthophosphate + NADP+ <=> N-Acetyl-L-glutamate 5-phosphate + NADPH + H+ (R03443, EC 1.2.1.38). Catalysed by N-acetyl-gamma-glutamyl-phosphate reductase: argC (P6M73_00545).
  sn-Glycerol 3-phosphate <=> Glycerone phosphate. sn-Glycerol 3-phosphate + NAD+ <=> Glycerone phosphate + NADH + H+ (R00842, EC 1.1.1.94). Catalysed by glycerol-3-phosphate dehydrogenase (NAD(P)+): P6M73_08705.
  sn-Glycerol 3-phosphate <=> Glycerone phosphate. sn-Glycerol 3-phosphate + NADP+ <=> Glycerone phosphate + NADPH + H+ (R00844, EC 1.1.1.94). Catalysed by glycerol-3-phosphate dehydrogenase (NAD(P)+): P6M73_08705.
  D-Ribulose 5-phosphate <=> D-Xylulose 5-phosphate (R01529, EC 5.1.3.1). Catalysed by ribulose-phosphate 3-epimerase: rpe (P6M73_07205).
  D-Fructose 6-phosphate <=> D-Fructose 1,6-bisphosphate. ATP + D-Fructose 6-phosphate <=> ADP + D-Fructose 1,6-bisphosphate (R00756, EC 2.7.1.11). Catalysed by 6-phosphofructokinase 1: pfkA (P6M73_04055); ATP-dependent phosphofructokinase / diphosphate-dependent phosphofructokinase: P6M73_05575, P6M73_14045.
  D-Fructose 1,6-bisphosphate <=> Glycerone phosphate + D-Glyceraldehyde 3-phosphate (R01068, EC 4.1.2.13). Catalysed by fructose-bisphosphate aldolase, class I: P6M73_00775.
  D-Glyceraldehyde 3-phosphate <=> Glycerone phosphate (R01015, EC 5.3.1.1). Catalysed by triosephosphate isomerase (TIM): tpiA (P6M73_05630).
  D-Glyceraldehyde 3-phosphate <=> 3-Phospho-D-glyceroyl phosphate. D-Glyceraldehyde 3-phosphate + Orthophosphate + NAD+ <=> 3-Phospho-D-glyceroyl phosphate + NADH + H+ (R01061, EC 1.2.1.12, 1.2.1.59). Catalysed by glyceraldehyde 3-phosphate dehydrogenase (phosphorylating): gap (P6M73_05620); glyceraldehyde-3-phosphate dehydrogenase (NAD(P)+) (phosphorylating): gap (P6M73_14275).
  D-Glyceraldehyde 3-phosphate <=> 3-Phospho-D-glyceroyl phosphate. D-Glyceraldehyde 3-phosphate + Orthophosphate + NADP+ <=> 3-Phospho-D-glyceroyl phosphate + NADPH + H+ (R01063, EC 1.2.1.59). Catalysed by glyceraldehyde-3-phosphate dehydrogenase (NAD(P)+) (phosphorylating): gap.
  D-Glyceraldehyde 3-phosphate + D-Fructose 6-phosphate <=> D-Erythrose 4-phosphate + D-Xylulose 5-phosphate. D-Fructose 6-phosphate + D-Glyceraldehyde 3-phosphate <=> D-Erythrose 4-phosphate + D-Xylulose 5-phosphate (R01067, EC 2.2.1.1). Catalysed by transketolase: tkt (P6M73_06845).
  D-Glyceraldehyde 3-phosphate + Sedoheptulose 7-phosphate <=> D-Xylulose 5-phosphate + D-Ribose 5-phosphate. Sedoheptulose 7-phosphate + D-Glyceraldehyde 3-phosphate <=> D-Ribose 5-phosphate + D-Xylulose 5-phosphate (R01641, EC 2.2.1.1). Catalysed by transketolase: tkt.
  D-Ribose 5-phosphate <=> D-Ribulose 5-phosphate (R01056, EC 5.3.1.6). Catalysed by ribose 5-phosphate isomerase B: rpiB (P6M73_14260).
  D-Glyceraldehyde 3-phosphate + Sedoheptulose 7-phosphate <=> D-Erythrose 4-phosphate + D-Fructose 6-phosphate. Sedoheptulose 7-phosphate + D-Glyceraldehyde 3-phosphate <=> D-Erythrose 4-phosphate + D-Fructose 6-phosphate (R08575, EC 2.2.1.2). Catalysed by transaldolase: fsa (P6M73_10170).
  D-Fructose 6-phosphate <=> D-Fructose 1,6-bisphosphate. D-Fructose 1,6-bisphosphate + H2O <=> D-Fructose 6-phosphate + Orthophosphate (R00762, EC 3.1.3.11). Catalysed by fructose-1,6-bisphosphatase III: P6M73_00455.
  D-Fructose 6-phosphate <=> D-Fructose 1,6-bisphosphate. Diphosphate + D-Fructose 6-phosphate <=> Orthophosphate + D-Fructose 1,6-bisphosphate (R00764, EC 2.7.1.90). Catalysed by ATP-dependent phosphofructokinase / diphosphate-dependent phosphofructokinase: P6M73_05575, P6M73_14045.
  2-Oxoadipate <=> Glutaryl-CoA. 2-Oxoadipate + CoA + NAD+ <=> Glutaryl-CoA + CO2 + NADH + H+ (R01933, EC 1.2.1.-). Catalysed by dihydrolipoyl dehydrogenase: lpdA.
  L-Arginine <=> Urea + L-Ornithine. L-Arginine + H2O <=> L-Ornithine + Urea (R00551, EC 3.5.3.1). Catalysed by arginase: rocF (P6M73_06525).
  (S)-Malate <=> Fumarate. (S)-Malate <=> Fumarate + H2O (R01082, EC 4.2.1.2). Catalysed by fumarate hydratase subunit alpha: P6M73_02465; fumarate hydratase subunit beta: P6M73_02470.
  D-Glucose 1-phosphate <=> alpha-D-Glucose 6-phosphate (R00959, EC 5.4.2.2). Catalysed by phosphoglucomutase: P6M73_09330.
  alpha-D-Glucose 6-phosphate <=> beta-D-Glucose 6-phosphate (R02739, EC 5.3.1.9). Catalysed by glucose-6-phosphate isomerase: P6M73_12650.
  alpha-D-Glucose 6-phosphate <=> beta-D-Fructose 6-phosphate (R02740, EC 5.3.1.9). Catalysed by glucose-6-phosphate isomerase: P6M73_12650.
  alpha-D-Glucose 6-phosphate <=> D-Fructose 6-phosphate (R13199, EC 5.3.1.9). Catalysed by glucose-6-phosphate isomerase: P6M73_12650.
  D-Glucose 1-phosphate <=> D-Glucose 6-phosphate (R08639, EC 5.4.2.2). Catalysed by phosphoglucomutase: P6M73_09330.
  D-Glucose 6-phosphate <=> D-Glucose. ATP + D-Glucose <=> ADP + D-Glucose 6-phosphate (R00299, EC 2.7.1.2). Catalysed by glucokinase: P6M73_13865.
  D-Glucose 6-phosphate <=> D-Fructose 6-phosphate (R00771, EC 5.3.1.9). Catalysed by glucose-6-phosphate isomerase: P6M73_12650.
  Starch <=> D-Glucose 1-phosphate. Starch + Orthophosphate <=> Amylose + D-Glucose 1-phosphate (R02111, EC 2.4.1.1). Catalysed by 4-alpha-glucanotransferase: malQ (P6M73_00895); pullulanase: pulA (P6M73_12320).
  L-Threonine <=> Glycine. L-Threonine <=> Glycine + Acetaldehyde (R00751, EC 4.1.2.48). Catalysed by threonine aldolase: ltaE (P6M73_01115).
  L-Threonine <=> 2-Oxobutanoate. L-Threonine <=> 2-Oxobutanoate + Ammonia (R00996, EC 4.3.1.19). Catalysed by threonine dehydratase: ilvA.
  Aminofructose 6-phosphate <=> Iminoerythrose 4-phosphate. Aminofructose 6-phosphate + D-Ribose 5-phosphate <=> Iminoerythrose 4-phosphate + Sedoheptulose 7-phosphate (R06590, EC 2.2.1.1). Catalysed by transketolase: tkt.
  IMP <=> 1-(5'-Phosphoribosyl)-5-formamido-4-imidazolecarboxamide. IMP + H2O <=> 1-(5'-Phosphoribosyl)-5-formamido-4-imidazolecarboxamide (R01127, EC 3.5.4.10). Catalysed by phosphoribosylaminoimidazolecarboxamide formyltransferase / IMP cyclohydrolase: purH (P6M73_09575).
  IMP <=> Xanthosine 5'-phosphate. IMP + NAD+ + H2O <=> Xanthosine 5'-phosphate + NADH + H+ (R01130, EC 1.1.1.205). Catalysed by IMP dehydrogenase: guaB (P6M73_13585).
  Xanthosine 5'-phosphate <=> Xanthine. Xanthosine 5'-phosphate + Diphosphate <=> Xanthine + 5-Phospho-alpha-D-ribose 1-diphosphate (R02142, EC 2.4.2.8). Catalysed by hypoxanthine phosphoribosyltransferase: hpt (P6M73_06860), hpt (P6M73_14185).
  Xanthosine 5'-phosphate <=> Xanthosine. Xanthosine 5'-phosphate + H2O <=> Xanthosine + Orthophosphate (R02719, EC 3.1.3.5). Catalysed by 5'/3'-nucleotidase: surE (P6M73_06630).
  Xanthosine <=> Xanthine. Xanthosine + Orthophosphate <=> Xanthine + alpha-D-Ribose 1-phosphate (R02297, EC 2.4.2.1). Catalysed by purine-nucleoside phosphorylase: deoD (P6M73_09015).
  L-Asparagine <=> L-Aspartate. ATP + L-Aspartate + Ammonia <=> AMP + Diphosphate + L-Asparagine (R00483, EC 6.3.1.1). Catalysed by aspartate--ammonia ligase: asnA (P6M73_09880).
  5-Phosphoribosylamine <=> 5-Phospho-alpha-D-ribose 1-diphosphate. 5-Phosphoribosylamine + Diphosphate + L-Glutamate <=> L-Glutamine + 5-Phospho-alpha-D-ribose 1-diphosphate + H2O (R01072, EC 2.4.2.14). Catalysed by amidophosphoribosyltransferase: purF (P6M73_09590).
  Butanoyl-CoA <=> Crotonoyl-CoA. Butanoyl-CoA + NAD+ <=> Crotonoyl-CoA + NADH + H+ (R01171, EC 1.3.1.44). Catalysed by enoyl-[acyl-carrier protein] reductase / trans-2-enoyl-CoA reductase (NAD+): fabV (P6M73_05665).
  Butanoyl-CoA <=> Crotonoyl-CoA. Butanoyl-CoA + FAD <=> FADH2 + Crotonoyl-CoA (R01175, EC 1.3.8.1). Catalysed by butyryl-CoA dehydrogenase: P6M73_04560.
  beta-D-Glucose <=> beta-D-Glucose 6-phosphate. ATP + beta-D-Glucose <=> ADP + beta-D-Glucose 6-phosphate (R01600, EC 2.7.1.2). Catalysed by glucokinase: P6M73_13865.
  Apo-[acyl-carrier protein] <=> Acyl-carrier protein. CoA + Apo-[acyl-carrier protein] <=> Adenosine 3',5'-bisphosphate + Acyl-carrier protein (R01625, EC 2.7.8.7). Catalysed by holo-[acyl-carrier protein] synthase: acpS (P6M73_13730).
  alpha-D-Glucose <=> alpha-D-Glucose 6-phosphate. ATP + alpha-D-Glucose <=> ADP + alpha-D-Glucose 6-phosphate (R01786, EC 2.7.1.2). Catalysed by glucokinase: P6M73_13865.
  (S)-3-Hydroxybutanoyl-CoA <=> Crotonoyl-CoA. (S)-3-Hydroxybutanoyl-CoA <=> Crotonoyl-CoA + H2O (R03026, EC 4.2.1.150). Catalysed by short-chain-enoyl-CoA hydratase: P6M73_04585.
  (S)-2-Methylbutanoyl-CoA <=> 2-Methylbut-2-enoyl-CoA. (S)-2-Methylbutanoyl-CoA + Acceptor <=> 2-Methylbut-2-enoyl-CoA + Reduced acceptor (R03172, EC 1.3.8.1). Catalysed by butyryl-CoA dehydrogenase: P6M73_04560.
  5-Phosphoribosylamine <=> 5'-Phosphoribosylglycinamide. ATP + 5-Phosphoribosylamine + Glycine <=> ADP + Orthophosphate + 5'-Phosphoribosylglycinamide (R04144, EC 6.3.4.13). Catalysed by phosphoribosylamine---glycine ligase: purD (P6M73_09570).
  5'-Phosphoribosylglycinamide <=> 5'-Phosphoribosyl-N-formylglycinamide. 10-Formyltetrahydrofolate + 5'-Phosphoribosylglycinamide <=> Tetrahydrofolate + 5'-Phosphoribosyl-N-formylglycinamide (R04325, EC 2.1.2.2). Catalysed by phosphoribosylglycinamide formyltransferase 1: P6M73_09580.
  2-(Formamido)-N1-(5'-phosphoribosyl)acetamidine <=> Aminoimidazole ribotide. ATP + 2-(Formamido)-N1-(5'-phosphoribosyl)acetamidine <=> ADP + Orthophosphate + Aminoimidazole ribotide (R04208, EC 6.3.3.1). Catalysed by phosphoribosylformylglycinamidine cyclo-ligase: purM (P6M73_09585).
  5-Carboxyamino-1-(5-phospho-D-ribosyl)imidazole <=> 1-(5-Phospho-D-ribosyl)-5-amino-4-imidazolecarboxylate (R07405, EC 5.4.99.18). Catalysed by 5-(carboxyamino)imidazole ribonucleotide mutase: purE (P6M73_09600).
  1-(5'-Phosphoribosyl)-5-amino-4-(N-succinocarboxamide)-imidazole <=> 1-(5'-Phosphoribosyl)-5-amino-4-imidazolecarboxamide. 1-(5'-Phosphoribosyl)-5-amino-4-(N-succinocarboxamide)-imidazole <=> Fumarate + 1-(5'-Phosphoribosyl)-5-amino-4-imidazolecarboxamide (R04559, EC 4.3.2.2). Catalysed by adenylosuccinate lyase: purB (P6M73_09290).
  1-(5'-Phosphoribosyl)-5-amino-4-imidazolecarboxamide <=> 1-(5'-Phosphoribosyl)-5-formamido-4-imidazolecarboxamide. 10-Formyltetrahydrofolate + 1-(5'-Phosphoribosyl)-5-amino-4-imidazolecarboxamide <=> Tetrahydrofolate + 1-(5'-Phosphoribosyl)-5-formamido-4-imidazolecarboxamide (R04560, EC 2.1.2.3). Catalysed by phosphoribosylaminoimidazolecarboxamide formyltransferase / IMP cyclohydrolase: purH.
  D-Fructose <=> D-Fructose 6-phosphate. ATP + D-Fructose <=> ADP + D-Fructose 6-phosphate (R00760, EC 2.7.1.4). Catalysed by fructokinase: P6M73_14075.
  Enzyme N6-(dihydrolipoyl)lysine + NAD+ <=> Enzyme N6-(lipoyl)lysine + NADH + H+ (R07618, EC 1.8.1.4). Catalysed by dihydrolipoyl dehydrogenase: lpdA.

Other genes on the map
  ppdK (P6M73_06730): pyruvate, phosphate dikinase [K01006; EC 2.7.9.1]
  plsX (P6M73_07325): phosphate acyltransferase [K03621; EC 2.3.1.274]

Modules complete in this genome
  Cysteine biosynthesis, serine => cysteine (M00021)
  Leucine biosynthesis, 2-oxoisovalerate => 2-oxoisocaproate (M00432)

Related pathways
  Glycolysis / Gluconeogenesis; Citrate cycle (TCA cycle); Pentose phosphate pathway; Ubiquinone and other terpenoid-quinone biosynthesis; Arginine biosynthesis; Purine metabolism; Alanine, aspartate and glutamate metabolism; Glycine, serine and threonine metabolism; Monobactam biosynthesis; Cysteine and methionine metabolism; Valine, leucine and isoleucine degradation; Valine, leucine and isoleucine biosynthesis; Lysine biosynthesis; Penicillin and cephalosporin biosynthesis; Carbapenem biosynthesis; Histidine metabolism; Tryptophan metabolism; Phenylalanine, tyrosine and tryptophan biosynthesis; Cyanoamino acid metabolism; Starch and sucrose metabolism; Streptomycin biosynthesis; Polyketide sugar unit biosynthesis; Acarbose and validamycin biosynthesis; Glycerophospholipid metabolism; Glyoxylate and dicarboxylate metabolism; Butanoate metabolism; Riboflavin metabolism; Pantothenate and CoA biosynthesis; Porphyrin metabolism; Terpenoid backbone biosynthesis
